Reactions with no subsystem in Salmonella enterica subsp enterica serovar Agona str 20 H 06
Subsystem of AGORA2 Salmonella enterica subsp enterica serovar Agona str 20 H 06, a genome-scale metabolic model of Salmonella enterica subsp enterica serovar Agona str 20 H 06, version 2.01. It holds 32 reactions and 22 genes.

1. ATP synthase (four protons for one ATP), periplasmatic
   ADP [cytosol] + 4 H+ [periplasm] + phosphate [cytosol] → ATP [cytosol] + H2O [cytosol] + 3 H+ [cytosol]

2. cytochrome oxidase bd (ubiquinol-8: 2 protons), periplasmatic
   2 H+ [cytosol] + 0.5 O2 [cytosol] + Ubiquinol-8 [cytosol] → H2O [cytosol] + 2 H+ [periplasm] + Ubiquinone-8 [cytosol]

3. formate dehydrogenase (quinone-8: 2 protons), periplasmatic
   Formate [cytosol] + 3 H+ [cytosol] + Ubiquinone-8 [cytosol] → CO2 [cytosol] + 2 H+ [periplasm] + Ubiquinol-8 [cytosol]

4. Fe2 NAD oxidoreductase
   2 Fe2+ + H+ + NAD+ ⇌ 2 Fe3+ + NADH  (cytosol)
   Genes: SA20_RS24430
   MetaNetX MNXR7459

5. bio1
   0.0079397 10-Formyltetrahydrofolate + 0.0079397 2-Demethylmenaquinone 8 + 0.0079397 5-Methyltetrahydrofolate + 0.0079397 acyl carrier protein + 0.0018061 Peptidoglycan polymer (n subunits) + 0.0079397 Adenosylcobalamin + 0.26756 L-alanine + 0.0079397 S-Adenosyl-L-methionine + 0.1934 L-arginine + 0.14833 L-asparagine + 0.14833 L-aspartate + 41.2914 ATP + 0.0079397 calcium(2+) + 0.0079397 Chloride + 0.0085871 cardiolipin (tetraoctadecanoyl, n-C18:0) + 0.0085871 cardiolipin (14-methyl-hexadecanoyl, anteiso-C17) + 0.0085871 cardiolipin (15-methyl-hexadecanoyl, iso-C17) + 0.0079397 CoA + 0.0079397 Co2+ + 0.025039 core oligosaccharide lipid A + 0.026124 CTP + 0.0079397 Cu2+ + 0.056954 L-cysteine + 0.012899 dATP + 0.013974 dCTP + 0.013974 dGTP + DNA replication + 0.02504 dTDP-L-rhamnose + 0.012899 dTTP + 0.0079397 FAD + 0.0079397 Fe2+ + 0.0079397 Fe3+ + 0.261 L-glutamine + 0.261 L-glutamate + 0.40933 Glycine + 0.0079397 Reduced glutathione + 0.042403 GTP + 41.257 H+ + 0.081948 L-histidine + 0.27043 L-isoleucine + 0.0079397 potassium + 0.02504 KDO(2)-lipid IV(A) with laurate + 0.34746 L-leucine + 0.3237 L-lysine + 0.1135 L-methionine + 0.0079397 magnesium + 0.0079397 Mn2+ + 0.0079397 Menaquinone 8 + 0.0079397 NAD+ + 0.0079397 NADP+ + 0.0085871 phosphatidylethanolamine (dioctadecanoyl, n-C18:0) + 0.0085871 Phosphatidylethanolamine (14-methyl-hexadecanoyl, anteiso-C17) + 0.0085871 Phosphatidylethanolamine (15-methyl-hexadecanoyl, iso-C17) + 0.0085871 Phosphatidylglycerol (dioctadecanoyl, n-C18:0) + 0.0085871 Phosphatidylglycerol (14-methyl-hexadecanoyl, anteiso-C17) + 0.0085871 Phosphatidylglycerol (15-methyl-hexadecanoyl, iso-C17) + 0.17619 L-phenylalanine + 0.0079397 Protoheme + 0.16103 L-proline + Protein biosynthesis + 0.0079397 Putrescine + 0.0079397 Pyridoxal 5-phosphate + 0.0079397 Ubiquinone-8 + 0.0079397 Riboflavin + RNA transcription + 0.21675 L-serine + 0.0079397 Siroheme + 0.0079397 sulfate + 0.0079397 Spermidine + 0.0079397 5,6,7,8-Tetrahydrofolate + 0.0079397 Thiamine diphosphate + 0.18684 L-threonine + 0.054496 L-tryptophan + 0.11104 L-tyrosine + 0.0018061 Undecaprenyl diphosphate + 0.028225 UTP + 0.30772 L-valine + 0.0079397 Zinc → 0.0072242 Peptidoglycan polymer (n-1 subunits) + 41.257 ADP + 0.0079397 apoprotein + Produced biomass + 0.0079397 Cobinamide + 0.0079397 5,6-Dimethylbenzimidazole + 45.354 H2O + 41.2491 phosphate + 0.18489 Diphosphate  (cytosol)

6. flavin reductase (NAD), EC 1.5.1.36, 1.5.1.41
   H+ + NADH + Riboflavin → NAD+ + Reduced riboflavin  (cytosol)
   Genes: SA20_RS19945
   MetaNetX MNXR82867

7. frdo, EC 1.18.1.2
   Reduced ferredoxin + NADP+ → Oxidized ferredoxin + H+ + NADPH  (cytosol)
   Genes: WP_000796301.1 or SA20_RS22990

8. hydrogenase (ubiquinone-8: 2 protons), periplasmatic
   Hydrogen [cytosol] + 2 H+ [cytosol] + Ubiquinone-8 [cytosol] → 2 H+ [periplasm] + Ubiquinol-8 [cytosol]

9. NADH dehydrogenase (ubiquinone-8 ), EC 1.6.5.3
   H+ + NADH + Ubiquinone-8 → NAD+ + Ubiquinol-8  (cytosol)
   Genes: WP_000211053.1 or SA20_RS12830
   MetaNetX MNXR83430

10. NADH dehydrogenase (ubiquinone-8 & 3.5 protons), periplasmatic
   4.5 H+ [cytosol] + NADH [cytosol] + Ubiquinone-8 [cytosol] → 3.5 H+ [periplasm] + NAD+ [cytosol] + Ubiquinol-8 [cytosol]

11. Nitrate reductase (Ubiquinol-8), periplasmatic
   2 H+ [cytosol] + Nitrate [cytosol] + Ubiquinol-8 [cytosol] → H2O [cytosol] + 2 H+ [periplasm] + Nitrite [cytosol] + Ubiquinone-8 [cytosol]

12. Cytochrome c nitrite reductase, EC 1.7.2.2
   6 Ferricytochrome c + 2 H2O + Ammonium ⇌ 6 Ferrocytochrome C + 8 H+ + Nitrite  (cytosol)
   Genes: SA20_RS24955
   MetaNetX MNXR93873

13. Respiratory nitrate reductase, periplasmic (Ubiquinol), periplasmatic
   Nitrate [periplasm] + Ubiquinol-8 [cytosol] → H2O [periplasm] + Nitrite [periplasm] + Ubiquinone-8 [cytosol]

14. Ammonia-forming cytochrome c nitrite reductase, periplasmic (Menaquinol), periplasmatic
   2 H+ [periplasm] + 3 Menaquinol 8 [cytosol] + Nitrite [periplasm] → 2 H2O [periplasm] + 3 Menaquinone 8 [cytosol] + Ammonium [periplasm]

15. Hydrogenase (menaquinone8: 2 protons), periplasmatic
   Hydrogen [cytosol] + 2 H+ [cytosol] + Menaquinone 8 [cytosol] → 2 H+ [periplasm] + Menaquinol 8 [cytosol]

16. Cytochrome oxidase, proton pump (Menaquinol), periplasmatic
   4 H+ [cytosol] + Menaquinol 8 [cytosol] + 0.5 O2 [cytosol] → H2O [cytosol] + 4 H+ [periplasm] + Menaquinone 8 [cytosol]

17. NADH dehydrogenase (menaquinone-8 & 0 protons), EC 1.6.5.3
   H+ + Menaquinone 8 + NADH → Menaquinol 8 + NAD+  (cytosol)
   Genes: WP_000211053.1 or SA20_RS12830
   MetaNetX MNXR83428

18. cytochrome oxidase bd (menaquinol-8: 2 protons), periplasmatic
   2 H+ [cytosol] + Menaquinol 8 [cytosol] + 0.5 O2 [cytosol] → H2O [cytosol] + 2 H+ [periplasm] + Menaquinone 8 [cytosol]

19. Dimethyl sulfoxide reductase (Menaquinol 8), EC 1.8.5.3
   Dimethyl sulfoxide + Menaquinol 8 → Dimethyl sulfide + H2O + Menaquinone 8  (cytosol)
   Genes: (SA20_RS21025 or SA20_RS15490 or SA20_RS24560) and (SA20_RS27915 or SA20_RS24570 or SA20_RS15500) and (SA20_RS24565 or SA20_RS15495)
   MetaNetX MNXR26703

20. Dimethyl sulfoxide reductase (Menaquinol), periplasmatic
   Dimethyl sulfoxide [periplasm] + Menaquinol 8 [cytosol] → Dimethyl sulfide [periplasm] + H2O [periplasm] + Menaquinone 8 [cytosol]

21. Nitrate reductase (Menaquinol-8), periplasmatic
   2 H+ [cytosol] + Menaquinol 8 [cytosol] + Nitrate [cytosol] → H2O [cytosol] + 2 H+ [periplasm] + Menaquinone 8 [cytosol] + Nitrite [cytosol]

22. Respiratory nitrate reductase, periplasmic (Menaquinol), periplasmatic
   Menaquinol 8 [cytosol] + Nitrate [periplasm] → H2O [periplasm] + Menaquinone 8 [cytosol] + Nitrite [periplasm]

23. Ammonia-forming cytochrome c nitrite reductase, periplasmic (Ubiquinol), periplasmatic
   2 H+ [periplasm] + Nitrite [periplasm] + 3 Ubiquinol-8 [cytosol] → 2 H2O [periplasm] + Ammonium [periplasm] + 3 Ubiquinone-8 [cytosol]

24. Trimethylamine N-oxide reductase (menaquinol 8), EC 1.6.6.9
   H+ + Menaquinol 8 + Trimethylamine N-oxide → H2O + Menaquinone 8 + trimethylamine  (cytosol)
   Genes: (SA20_RS21025 or SA20_RS24560 or SA20_RS15490) and (SA20_RS15500 or SA20_RS27915 or SA20_RS24570) and (SA20_RS24565 or SA20_RS15495)
   MetaNetX MNXR26708

25. Trimethylamine N-oxide reductase menaquinol 8 (extracellular) irreversible, periplasmatic
   H+ [periplasm] + Menaquinol 8 [cytosol] + Trimethylamine N-oxide [periplasm] → H2O [periplasm] + Menaquinone 8 [cytosol] + trimethylamine [periplasm]

26. Trimethylamine N-oxide reductase demethylmenaquinol 8 (extracellular), periplasmatic
   2-Demethylmenaquinol 8 [cytosol] + H+ [periplasm] + Trimethylamine N-oxide [periplasm] ⇌ 2-Demethylmenaquinone 8 [cytosol] + H2O [periplasm] + trimethylamine [periplasm]

27. Hydrogenase (Demethylmenaquinone-8: 2 protons), EC 1.12.99.6
   2-Demethylmenaquinone 8 + Hydrogen → 2-Demethylmenaquinol 8  (cytosol)
   Genes: (SA20_RS16285 or SA20_RS17515 or SA20_RS10710) and (SA20_RS17520 or SA20_RS10695 or SA20_RS16280)
   MetaNetX MNXR69268

28. Dimethyl sulfoxide reductase (Demethylmenaquinol 8), EC 1.8.5.3
   2-Demethylmenaquinol 8 + Dimethyl sulfoxide → 2-Demethylmenaquinone 8 + Dimethyl sulfide + H2O  (cytosol)
   Genes: (SA20_RS15490 or SA20_RS24560 or SA20_RS21025) and (SA20_RS24565 or SA20_RS15495) and (SA20_RS27915 or SA20_RS24570 or SA20_RS15500)
   MetaNetX MNXR26772

29. NADH dehydrogenase (demethylmenaquinone-8 & 0 protons), EC 1.6.5.3
   2-Demethylmenaquinone 8 + H+ + NADH → 2-Demethylmenaquinol 8 + NAD+  (cytosol)
   Genes: SA20_RS12830 or WP_000211053.1
   MetaNetX MNXR26765

30. Dimethyl sulfoxide reductase (2-demethylmenaquinone), periplasmatic
   2-Demethylmenaquinol 8 [cytosol] + Dimethyl sulfoxide [periplasm] → 2-Demethylmenaquinone 8 [cytosol] + Dimethyl sulfide [periplasm] + H2O [periplasm]

31. Trimethylamine N-oxide reductase (demethylmenaquinol 8), EC 1.6.6.9
   2-Demethylmenaquinol 8 + H+ + Trimethylamine N-oxide → 2-Demethylmenaquinone 8 + H2O + trimethylamine  (cytosol)
   Genes: (SA20_RS24570 or SA20_RS27915 or SA20_RS15500) and (SA20_RS15495 or SA20_RS24565) and (SA20_RS24560 or SA20_RS15490 or SA20_RS21025)
   MetaNetX MNXR26771

32. sn-glycerol 3-phosphate:quinone oxidoreductase
   Glycerol 3-phosphate + Chinone ⇌ Dihydroxyacetone phosphate + Hydroquinone  (cytosol)
   Genes: WP_000448178.1

Genes: SA20_RS21025, SA20_RS15490, SA20_RS24560, SA20_RS27915, SA20_RS24570, SA20_RS15500, SA20_RS24565, SA20_RS15495, SA20_RS24430, SA20_RS19945, WP_000796301.1, SA20_RS22990, SA20_RS16285, SA20_RS17515, SA20_RS10710, SA20_RS17520, SA20_RS10695, SA20_RS16280, WP_000211053.1, SA20_RS12830, SA20_RS24955, WP_000448178.1